model_Formicicum_BIT2 (pg42876/Formicicum_project): Glycerophospholipid metabolism
Organism: an organism or community that the file does not name
9 reactions and 4 genes.
The model file names no subsystems; reactions are grouped by the subsystem or pathway that their identifiers have in BiGG, VMH, KEGG or MetaCyc, so a group may be only a fragment of its pathway.

1. h_c + ps160_c → co2_c + pe160_c (PSD160), EC 4.1.1.65
   Phosphatidylserine (dihexadecanoyl, n-C16:0) + H+ => CO2 + Phosphatidylethanolamine (dihexadecanoyl, n-C16:0)  (cytosol)
   Genes: EKF86133

2. h_c + ps161_c → co2_c + pe161_c (PSD161), EC 4.1.1.65
   H+ + Phosphatidylserine (dihexadec-9-enoyl, n-C16:1) => CO2 + Phosphatidylethanolamine (dihexadec-9enoyl, n-C16:1)  (cytosol)
   Genes: EKF86133

3. h_c + ps140_c → co2_c + pe140_c (PSD140)
   H+ + Phosphatidylserine (ditetradecanoyl, n-C14:0) => Phosphatidylethanolamine (ditetradecanoyl, n-C14:0) + CO2  (cytosol)
   Genes: EKF86133

4. h_c + ps141_c → co2_c + pe141_c (PSD141)
   H+ + Phosphatidylserine (ditetradec-7-enoyl, n-C14:1) => Phosphatidylethanolamine (ditetradec-7-enoyl, n-C14:1) + CO2  (cytosol)
   Genes: EKF86133

5. h_c + ps120_c → co2_c + pe120_c (PSD120), EC 4.1.1.65
   H+ + Phosphatidylserine (didodecanoyl, n-C12:0) => CO2 + Phosphatidylethanolamine (didodecanoyl, n-C12:0)  (cytosol)
   Genes: EKF86133

6. h_c + ps180_c → co2_c + pe180_c (PSD180), EC 4.1.1.65
   Phosphatidylserine (dioctadecanoyl, n-C18:0) + H+ => Phosphatidylethanolamine (dioctadecanoyl, n-C18:0) + CO2  (cytosol)
   Genes: EKF86133

7. h_c + ps181_c → co2_c + pe181_c (PSD181), EC 4.1.1.65
   Phosphatidylserine (dioctadec-11-enoyl, n-C18:1) + H+ => Phosphatidylethanolamine (dioctadec-11-enoyl, n-C18:1) + CO2  (cytosol)
   Genes: EKF86133

8. h2o_c + pc_TB_c → h_c + cholp_c + 12dgr_TB_c (LIPW)
   H2O + Phosphatidylcholine => H+ + Choline phosphate + 1,2-Diacyl-sn-glycerol  (cytosol)
   Genes: EKF85217

9. gdpmann_c + Ac1PIM1_c → gdp_c + h_c + Ac1PIM2_c (G16MTM2)
   Acyl phosphatidylinositol mannoside (tuberculosis) + GDP-D-mannose => GDP + H+ + Acyl phosphatidylinositol mannoside di-mannose (tuberculosis)  (cytosol)
   Genes: EKF86042 or EKF84827

Genes: EKF86133, EKF85217, EKF86042, EKF84827